One subsystem of 556499.3 (emmamglass/ProbioticsAndWomensHealth), a genome-scale metabolic model of Propionibacterium acidifaciens: 11 reactions and 19 genes.
The model file names no subsystems; reactions are grouped by the subsystem or pathway that their identifiers have in BiGG, VMH, KEGG or MetaCyc, so a group may be only a fragment of its pathway.
Identifiers like pacd:EGX94_03265 are KEGG genes, often of other species, which seem to stand in for this genome's matching genes.

- N-Succinyl-L-2,6-diaminopimelate + H2O <-> Succinate + LL-2,6-Diaminopimelate in the cytosol. N-Succinyl-LL-2,6-diaminoheptanedioate amidohydrolase (EC 3.5.1.18), encoded by pacd:EGX94_03265 or sanc:SANR_1628.
- LL-2,6-Diaminopimelate <-> meso-2,6-Diaminopimelate in the cytosol. DAPE (EC 5.1.1.7), encoded by pacd:EGX94_11005.
- meso-2,6-Diaminopimelate + UDP-N-acetylmuramoyl-L-alanyl-D-glutamate + ATP -> UDP-N-acetylmuramoyl-L-alanyl-D-gamma-glutamyl-meso-2-6-diaminopimelate + ADP + Phosphate + H+ in the cytosol. Udp-N-Acetylmuramoyl-L-Alanyl-D-Glutamate:(L)-Meso-2,6-Diaminoheptanedioate Gamma-Ligase (Adp-Forming) (EC 6.3.2.13), encoded by smur:BWP33_05770 or rer:RER_35570 or pacd:EGX94_09825.
- Ala-Ala + ATP + UDP-N-acetylmuramoyl-L-alanyl-D-gamma-glutamyl-meso-2-6-diaminopimelate <-> UDP-N-acetylmuramoyl-L-alanyl-D-glutamyl-6-carboxy-L-lysyl-D-alanyl- D-alanine + ADP + Phosphate + H+ in the cytosol. UDP-N-acetylmuramoyl-L-alanyl-D-glutamyl-meso-2,6-diaminopimeloyl-D-alanyl-D-alanine synthetase (EC 6.3.2.10, 6.3.2.15), encoded by hmo:HM1_1592 or pacd:EGX94_09830 or kim:G3T16_04170.
- H+ + meso-2,6-Diaminopimelate -> CO2 + L-Lysine in the cytosol. DAP-decarboxylase (EC 4.1.1.20), encoded by pacd:EGX94_00320 or caer:CSV91_01285.
- Saccharopine + H2O + NAD <-> L-Lysine + NADH + 2-Oxoglutarate + H+ in the cytosol. N6-(L-1,3-Dicarboxypropyl)-L-Lysine:Nad+ Oxidoreductase (L-Lysine-Forming) (EC 1.5.1.7), encoded by blr:BRLA_c037040.
- 2-Oxoglutarate + L-2-Aminoadipate <-> L-Glutamate + 2-Oxoadipate in the cytosol. 2-Aminoadipic Aminotransferase (EC 2.6.1.39), encoded by ctm:Cabther_A1999 or pft:JBW_04222 or dgi:Desgi_0526 or pacd:EGX94_06780.
- 2-Oxoglutarate + N-Succinyl-L-2,6-diaminopimelate <-> L-Glutamate + N-Succinyl-L-2-amino-6-oxopimelate in the cytosol. N-Succinyl-L-2,6-Diaminoheptanedioate:2-Oxoglutarate Amino-Transferase (EC 2.6.1.17), encoded by pacd:EGX94_01980.
- Succinyl-CoA + H2O + tetrahydrodipicolinate <-> N-Succinyl-L-2-amino-6-oxopimelate + CoA in the cytosol. Succinyl-Coa:2,3,4,5-Tetrahydropyridine-2,6-Dicarboxylate N-Succinyltransferase (EC 2.3.1.117), encoded by pacd:EGX94_03270.
- tetrahydrodipicolinate + NAD <-> Dihydrodipicolinate + NADH + H+ in the cytosol. (S)-2,3,4,5-tetrahydropyridine-2,6-dicarboxylate:NAD(P)+ oxidoreductase (EC 1.3.1.26), encoded by pacd:EGX94_10485.
- NADP + tetrahydrodipicolinate <-> NADPH + H+ + Dihydrodipicolinate in the cytosol. (S)-2,3,4,5-tetrahydropyridine-2,6-dicarboxylate:NAD(P)+ oxidoreductase (EC 1.3.1.26), encoded by pacd:EGX94_10485.

Subsystem: Lysine biosynthesis